model_transport_after_round1 (MarindeMasLab/THG_The-Human-GEM-protocol): Transport (part 3 of 5)
Organism: an organism or community that the file does not name
1061 reactions.
The model file names no subsystems; reactions are grouped by the subsystem or pathway that their identifiers have in BiGG, VMH, KEGG or MetaCyc, so a group may be only a fragment of its pathway.

reaction | equation | compartment | EC | gene rule | PMID
Transport cholesterol-ester-5-tetra from a to e | cholesterol-ester-5-tetra [a] → cholesterol-ester-5-tetra [extracellular space] | several | - | - | -
Transport eicosanoylcarnitine from ci to c | eicosanoylcarnitine [cytosol] → eicosanoylcarnitine [ci] | several | - | - | -
Transport 4-Methylpentanal from ci to e | 4-Methylpentanal [extracellular space] → 4-Methylpentanal [ci] | several | - | - | -
Transport 5alpha-Cholesta-7,24-dien-3beta-ol from a to ck | 5alpha-Cholesta-7,24-dien-3beta-ol [a] → 5alpha-Cholesta-7,24-dien-3beta-ol [ck] | several | - | - | -
Transport hexacosanoyl-CoA from c to ci | hexacosanoyl-CoA [ci] → hexacosanoyl-CoA [cytosol] | several | - | - | -
Transport hexacosanoyl-CoA from g to c | hexacosanoyl-CoA [cytosol] → hexacosanoyl-CoA [Golgi apparatus] | several | - | - | -
Transport heparan sulfate, degradation product 11 from c to l | heparan sulfate, degradation product 11 [compartment l] → heparan sulfate, degradation product 11 [cytosol] | several | - | - | -
Transport cis,cis-myristo-5,8-dienoyl-CoA from ci to c | cis,cis-myristo-5,8-dienoyl-CoA [cytosol] → cis,cis-myristo-5,8-dienoyl-CoA [ci] | several | - | - | -
Transport Sphinganine from v to c | Sphinganine [cytosol] → Sphinganine [vacuole] | several | - | - | -
Transport (4Z,7Z,10Z)-hexadecatrienoyl-CoA from ci to c | (4Z,7Z,10Z)-hexadecatrienoyl-CoA [cytosol] → (4Z,7Z,10Z)-hexadecatrienoyl-CoA [ci] | several | - | - | -
Transport (4Z,7Z,10Z)-hexadecatrienoyl-CoA from ci to e | (4Z,7Z,10Z)-hexadecatrienoyl-CoA [ci] → (4Z,7Z,10Z)-hexadecatrienoyl-CoA [extracellular space] | several | - | - | -
Transport (4Z,7Z,10Z)-hexadecatrienoyl-CoA from ci to e | (4Z,7Z,10Z)-hexadecatrienoyl-CoA [ci] → (4Z,7Z,10Z)-hexadecatrienoyl-CoA [extracellular space] | several | - | - | -
Transport Octanoyl-CoA from c to cj | Octanoyl-CoA [cj] → Octanoyl-CoA [cytosol] | several | - | - | -
Transport prostaglandin J2 from v to c | prostaglandin J2 [cytosol] → prostaglandin J2 [vacuole] | several | - | - | -
Transport 2-hydroxyestrone-1-S-glutathione from n to c | 2-hydroxyestrone-1-S-glutathione [cytosol] → 2-hydroxyestrone-1-S-glutathione [nucleus] | several | - | - | -
Transport prostaglandin A2 from a to c | prostaglandin A2 [cytosol] → prostaglandin A2 [a] | several | - | - | -
Transport prostaglandin A1 from a to c | prostaglandin A1 [cytosol] → prostaglandin A1 [a] | several | - | - | -
Transport (18R)-HEPE from n to c | (18R)-HEPE [cytosol] → (18R)-HEPE [nucleus] | several | - | - | -
Transport 3,4-Dihydroxy-L-phenylalanine from a to e | 3,4-Dihydroxy-L-phenylalanine [extracellular space] → 3,4-Dihydroxy-L-phenylalanine [a] | several | - | - | -
Transport peptide-L-methionine from cj to e | peptide-L-methionine [cj] → peptide-L-methionine [extracellular space] | several | - | - | -
Transport keratan sulfate II (core 2-linked), degradation product 8 from g to c | keratan sulfate II (core 2-linked), degradation product 8 [cytosol] → keratan sulfate II (core 2-linked), degradation product 8 [Golgi apparatus] | several | - | - | -
Transport (5Z,8Z,11Z)-Icosatrienoyl-CoA from cj to e | (5Z,8Z,11Z)-Icosatrienoyl-CoA [extracellular space] → (5Z,8Z,11Z)-Icosatrienoyl-CoA [cj] | several | - | - | -
Transport noladin-ether from c to a | noladin-ether [cytosol] → noladin-ether [a] | several | - | - | -
Transport 1,2-diacylglycerol-LD-TAG pool from cj to c | 1,2-diacylglycerol-LD-TAG pool [cytosol] → 1,2-diacylglycerol-LD-TAG pool [cj] | several | - | - | -
Transport cholesterol-ester-13-eicose from a to c | cholesterol-ester-13-eicose [cytosol] → cholesterol-ester-13-eicose [a] | several | - | - | -
Transport cholesterol-ester-13-eicose from a to e | cholesterol-ester-13-eicose [a] → cholesterol-ester-13-eicose [extracellular space] | several | - | - | -
Transport stearoylcarnitine from cj to c | stearoylcarnitine [cytosol] → stearoylcarnitine [cj] | several | - | - | -
Transport 8,11,14-Eicosatrienoyl-CoA from c to cj | 8,11,14-Eicosatrienoyl-CoA [cj] → 8,11,14-Eicosatrienoyl-CoA [cytosol] | several | - | - | -
Transport GM1b ((Gal)2 (GalNAc)1 (Glc)1 (Neu5Ac)1 (Cer)1) from a to e | GM1b ((Gal)2 (GalNAc)1 (Glc)1 (Neu5Ac)1 (Cer)1) [extracellular space] → GM1b ((Gal)2 (GalNAc)1 (Glc)1 (Neu5Ac)1 (Cer)1) [a] | several | - | - | -
Transport (7Z)-octadecenoyl-CoA from cj to c | (7Z)-octadecenoyl-CoA [cytosol] → (7Z)-octadecenoyl-CoA [cj] | several | - | - | -
Transport cholesterol-ester-11-eico from a to c | cholesterol-ester-11-eico [cytosol] → cholesterol-ester-11-eico [a] | several | - | - | -
Transport cholesterol-ester-11-eico from a to e | cholesterol-ester-11-eico [a] → cholesterol-ester-11-eico [extracellular space] | several | - | - | -
Transport spermine dialdehyde from c to a | spermine dialdehyde [cytosol] → spermine dialdehyde [a] | several | - | - | -
Transport 6(S)-hydroxy-tetradeca-(2E,4E,8Z)-trienoate from n to c | 6(S)-hydroxy-tetradeca-(2E,4E,8Z)-trienoate [cytosol] → 6(S)-hydroxy-tetradeca-(2E,4E,8Z)-trienoate [nucleus] | several | - | - | -
Transport cholesterol-ester-8,11-eico from a to c | cholesterol-ester-8,11-eico [cytosol] → cholesterol-ester-8,11-eico [a] | several | - | - | -
Transport cholesterol-ester-8,11-eico from a to e | cholesterol-ester-8,11-eico [a] → cholesterol-ester-8,11-eico [extracellular space] | several | - | - | -
Transport leukotriene A5 from r to c | leukotriene A5 [cytosol] → leukotriene A5 [endoplasmic reticulum] | several | - | - | -
Transport 5-L-gamma-glutamyl from c to a | 5-L-gamma-glutamyl [cytosol] → 5-L-gamma-glutamyl [a] | several | - | - | -
Transport tricosanoylcarnitine from n to c | tricosanoylcarnitine [cytosol] → tricosanoylcarnitine [nucleus] | several | - | - | -
Transport Leukotriene A4 from v to c | Leukotriene A4 [cytosol] → Leukotriene A4 [vacuole] | several | - | - | -
Transport trans-Hexadec-2-enoyl-CoA from cj to e | trans-Hexadec-2-enoyl-CoA [extracellular space] → trans-Hexadec-2-enoyl-CoA [cj] | several | - | - | -
Transport Spermine from ci to c | Spermine [cytosol] → Spermine [ci] | several | - | - | -
Transport 3-oxo-docosa-10,13,16,19-all-cis-tetraenoyl-CoA from a to c | 3-oxo-docosa-10,13,16,19-all-cis-tetraenoyl-CoA [cytosol] → 3-oxo-docosa-10,13,16,19-all-cis-tetraenoyl-CoA [a] | several | - | - | -
Transport 3-oxo-docosa-10,13,16,19-all-cis-tetraenoyl-CoA from a to e | 3-oxo-docosa-10,13,16,19-all-cis-tetraenoyl-CoA [a] → 3-oxo-docosa-10,13,16,19-all-cis-tetraenoyl-CoA [extracellular space] | several | - | - | -
Transport cholesterol-ester-laur from a to c | cholesterol-ester-laur [cytosol] → cholesterol-ester-laur [a] | several | - | - | -
Transport cholesterol-ester-laur from a to e | cholesterol-ester-laur [a] → cholesterol-ester-laur [extracellular space] | several | - | - | -
Transport 1-Alkenyl-2-acylglycerol from cj to e | 1-Alkenyl-2-acylglycerol [extracellular space] → 1-Alkenyl-2-acylglycerol [cj] | several | - | - | -
Transport 5,8,11,14,17-Eicosapentenoyl Coenzyme A from c to m | 5,8,11,14,17-Eicosapentenoyl Coenzyme A [mitochondrion] → 5,8,11,14,17-Eicosapentenoyl Coenzyme A [cytosol] | several | - | - | -
Transport trans,cis,cis,cis,cis-2,10,13,16,19-docosapentaenoyl-CoA from a to c | trans,cis,cis,cis,cis-2,10,13,16,19-docosapentaenoyl-CoA [cytosol] → trans,cis,cis,cis,cis-2,10,13,16,19-docosapentaenoyl-CoA [a] | several | - | - | -
Transport hepoxilin A3-c from e to a | hepoxilin A3-c [extracellular space] → hepoxilin A3-c [a] | several | - | - | -
Transport keratan sulfate I, degradation product 29 from ci to c | keratan sulfate I, degradation product 29 [cytosol] → keratan sulfate I, degradation product 29 [ci] | several | - | - | -
Transport Protein lysine from a to e | Protein lysine [extracellular space] → Protein lysine [a] | several | - | - | -
Transport 3alpha,7alpha,12alpha-Trihydroxy-5beta-24-oxocholestanoyl-CoA from r to c | 3alpha,7alpha,12alpha-Trihydroxy-5beta-24-oxocholestanoyl-CoA [cytosol] → 3alpha,7alpha,12alpha-Trihydroxy-5beta-24-oxocholestanoyl-CoA [endoplasmic reticulum] | several | - | - | -
Transport 1-Phosphatidyl-1D-myo-inositol 4-phosphate from ck to c | 1-Phosphatidyl-1D-myo-inositol 4-phosphate [cytosol] → 1-Phosphatidyl-1D-myo-inositol 4-phosphate [ck] | several | - | - | -
Transport leukotriene C5 from a to c | leukotriene C5 [cytosol] → leukotriene C5 [a] | several | - | - | -
Transport leukotriene C5 from a to e | leukotriene C5 [a] → leukotriene C5 [extracellular space] | several | - | - | -
Transport (9Z,12Z,15Z,18Z)-Tetracosatetraenoyl-CoA from cj to c | (9Z,12Z,15Z,18Z)-Tetracosatetraenoyl-CoA [cytosol] → (9Z,12Z,15Z,18Z)-Tetracosatetraenoyl-CoA [cj] | several | - | - | -
Transport Ethylmalonyl Coenzyme A from n to c | Ethylmalonyl Coenzyme A [cytosol] → Ethylmalonyl Coenzyme A [nucleus] | several | - | - | -
Transport eicosanoylcarnitine from n to c | eicosanoylcarnitine [cytosol] → eicosanoylcarnitine [nucleus] | several | - | - | -
Transport keratan sulfate I, degradation product 23 from ci to c | keratan sulfate I, degradation product 23 [cytosol] → keratan sulfate I, degradation product 23 [ci] | several | - | - | -
Transport beta-D-Galactosyl-1,3-N-acetyl-alpha-D-galactosaminyl-R from a to c | beta-D-Galactosyl-1,3-N-acetyl-alpha-D-galactosaminyl-R [cytosol] → beta-D-Galactosyl-1,3-N-acetyl-alpha-D-galactosaminyl-R [a] | several | - | - | -
Transport stearoylcarnitine from n to c | stearoylcarnitine [cytosol] → stearoylcarnitine [nucleus] | several | - | - | -
Transport keratan sulfate I, degradation product 14 from ci to c | keratan sulfate I, degradation product 14 [cytosol] → keratan sulfate I, degradation product 14 [ci] | several | - | - | -
Transport 5alpha-Cholest-8-en-3beta-ol from a to ck | 5alpha-Cholest-8-en-3beta-ol [a] → 5alpha-Cholest-8-en-3beta-ol [ck] | several | - | - | -
Transport 6-Lactoyl-5,6,7,8-tetrahydropterin from m to c | 6-Lactoyl-5,6,7,8-tetrahydropterin [cytosol] → 6-Lactoyl-5,6,7,8-tetrahydropterin [mitochondrion] | several | - | - | -
Transport 3-Oxo-Cis-8-Tetradecenoyl Coenzyme A from r to c | 3-Oxo-Cis-8-Tetradecenoyl Coenzyme A [cytosol] → 3-Oxo-Cis-8-Tetradecenoyl Coenzyme A [endoplasmic reticulum] | several | - | - | -
Transport keratan sulfate II (core 4-linked), biosynthesis, precursor 10 from c to g | keratan sulfate II (core 4-linked), biosynthesis, precursor 10 [Golgi apparatus] → keratan sulfate II (core 4-linked), biosynthesis, precursor 10 [cytosol] | several | - | - | -
Transport 3,4-Dihydroxy-L-phenylalanine from cj to c | 3,4-Dihydroxy-L-phenylalanine [cytosol] → 3,4-Dihydroxy-L-phenylalanine [cj] | several | - | - | -
Transport 3-oxo-tetracosa-9,12,15,18-all-cis-tetraenoyl-CoA from g to c | 3-oxo-tetracosa-9,12,15,18-all-cis-tetraenoyl-CoA [cytosol] → 3-oxo-tetracosa-9,12,15,18-all-cis-tetraenoyl-CoA [Golgi apparatus] | several | - | - | -
Transport Nicotinamide D-ribonucleotide from ck to c | Nicotinamide D-ribonucleotide [cytosol] → Nicotinamide D-ribonucleotide [ck] | several | - | - | -
Transport 1-Phosphatidyl-1D-myo-inositol 3,4-bisphosphate from ca to c | 1-Phosphatidyl-1D-myo-inositol 3,4-bisphosphate [cytosol] → 1-Phosphatidyl-1D-myo-inositol 3,4-bisphosphate [ca] | several | - | - | -
Transport cholesterol-ester-myrist from g to c | cholesterol-ester-myrist [cytosol] → cholesterol-ester-myrist [Golgi apparatus] | several | - | - | -
Transport Deamino-NAD+ from cb to c | Deamino-NAD+ [cytosol] → Deamino-NAD+ [cb] | several | - | - | -
Transport urate radical from e to a | urate radical [extracellular space] → urate radical [a] | several | - | - | -
Transport tetradecanoylcarnitine from n to c | tetradecanoylcarnitine [cytosol] → tetradecanoylcarnitine [nucleus] | several | - | - | -
Transport cis,cis-palmito-7,10-dienoyl-CoA from a to c | cis,cis-palmito-7,10-dienoyl-CoA [cytosol] → cis,cis-palmito-7,10-dienoyl-CoA [a] | several | - | - | -
Transport 11,12-EET from a to e | 11,12-EET [extracellular space] → 11,12-EET [a] | several | - | - | -
Transport Dopamine from ci to e | Dopamine [extracellular space] → Dopamine [ci] | several | - | - | -
Transport alpha-CEHC-glucuronide from l to c | alpha-CEHC-glucuronide [cytosol] → alpha-CEHC-glucuronide [compartment l] | several | - | - | -
Transport (9Z,11E)-(13S)-13-Hydroperoxyoctadeca-9,11-dienoic acid from n to c | (9Z,11E)-(13S)-13-Hydroperoxyoctadeca-9,11-dienoic acid [cytosol] → (9Z,11E)-(13S)-13-Hydroperoxyoctadeca-9,11-dienoic acid [nucleus] | several | - | - | -
Transport 3,4-Dihydroxyphenylethyleneglycol from ci to e | 3,4-Dihydroxyphenylethyleneglycol [extracellular space] → 3,4-Dihydroxyphenylethyleneglycol [ci] | several | - | - | -
Transport cholesterol-ester-11-docose from a to c | cholesterol-ester-11-docose [cytosol] → cholesterol-ester-11-docose [a] | several | - | - | -
Transport cholesterol-ester-11-docose from a to e | cholesterol-ester-11-docose [a] → cholesterol-ester-11-docose [extracellular space] | several | - | - | -
Transport GTP from x to c | GTP [cytosol] → GTP [compartment x] | several | - | - | -
Transport 16,18-oxo-18-CoA-dinor-LTE4 from c to a | 16,18-oxo-18-CoA-dinor-LTE4 [cytosol] → 16,18-oxo-18-CoA-dinor-LTE4 [a] | several | - | - | -
Transport chondroitin sulfate D (GlcNAc6S-GlcA2S) precursor 2 from c to g | chondroitin sulfate D (GlcNAc6S-GlcA2S) precursor 2 [Golgi apparatus] → chondroitin sulfate D (GlcNAc6S-GlcA2S) precursor 2 [cytosol] | several | - | - | -
Transport Sepiapterin from c to x | Sepiapterin [cytosol] → Sepiapterin [compartment x] | several | - | - | -
Transport Dopaquinone from v to c | Dopaquinone [cytosol] → Dopaquinone [vacuole] | several | - | - | -
Transport 2-hydroxy-3-methoxyestrone from n to c | 2-hydroxy-3-methoxyestrone [cytosol] → 2-hydroxy-3-methoxyestrone [nucleus] | several | - | - | -
Transport 5(S)-HEPE from r to c | 5(S)-HEPE [cytosol] → 5(S)-HEPE [endoplasmic reticulum] | several | - | - | -
Transport heptadecenoylcarnitine(8) from cj to a | heptadecenoylcarnitine(8) [cj] → heptadecenoylcarnitine(8) [a] | several | - | - | -
Transport N-Acetyl-L-aspartate from n to c | N-Acetyl-L-aspartate [cytosol] → N-Acetyl-L-aspartate [nucleus] | several | - | - | -
Transport L-iditol from e to ci | L-iditol [extracellular space] → L-iditol [ci] | several | - | - | -
Transport Dephospho-CoA from cb to e | Dephospho-CoA [extracellular space] → Dephospho-CoA [cb] | several | - | - | -
Transport Trans-2-Cis-8-Tetradecadienoyl Coenzyme A from n to c | Trans-2-Cis-8-Tetradecadienoyl Coenzyme A [cytosol] → Trans-2-Cis-8-Tetradecadienoyl Coenzyme A [nucleus] | several | - | - | -
Transport Spermine from a to c | Spermine [cytosol] → Spermine [a] | several | - | - | -
Transport 4-hydroxy-17beta-estradiol from cj to e | 4-hydroxy-17beta-estradiol [extracellular space] → 4-hydroxy-17beta-estradiol [cj] | several | - | - | -
Transport 3',5'-Cyclic GMP from a to e | 3',5'-Cyclic GMP [extracellular space] → 3',5'-Cyclic GMP [a] | several | - | - | -
Transport Leukotriene D4 from cj to e | Leukotriene D4 [extracellular space] → Leukotriene D4 [cj] | several | - | - | -
Transport D-tagatose-6-phosphate from v to c | D-tagatose-6-phosphate [cytosol] → D-tagatose-6-phosphate [vacuole] | several | - | - | -
Transport S-(PGA1)-glutathione from e to a | S-(PGA1)-glutathione [extracellular space] → S-(PGA1)-glutathione [a] | several | - | - | -
Transport 3-hydroxytridecanoyl-CoA from x to c | 3-hydroxytridecanoyl-CoA [cytosol] → 3-hydroxytridecanoyl-CoA [compartment x] | several | - | - | -
Transport Zymosterol from a to c | Zymosterol [cytosol] → Zymosterol [a] | several | - | - | -
Transport keratan sulfate I, degradation product 40 from g to c | keratan sulfate I, degradation product 40 [cytosol] → keratan sulfate I, degradation product 40 [Golgi apparatus] | several | - | - | -
Transport eicosanoylcarnitine from cj to c | eicosanoylcarnitine [cytosol] → eicosanoylcarnitine [cj] | several | - | - | -
Transport 3-Hydroxy-Sebacoyl Coenzyme A from c to m | 3-Hydroxy-Sebacoyl Coenzyme A [cytosol] → 3-Hydroxy-Sebacoyl Coenzyme A [mitochondrion] | several | - | - | -
Transport pentadecanoylcarnitine from ci to c | pentadecanoylcarnitine [cytosol] → pentadecanoylcarnitine [ci] | several | - | - | -
Transport 9-carboxy-alpha-tocotrienol from c to a | 9-carboxy-alpha-tocotrienol [cytosol] → 9-carboxy-alpha-tocotrienol [a] | several | - | - | -
Transport dUTP from cb to c | dUTP [cytosol] → dUTP [cb] | several | - | - | -
Transport cholesterol-ester-nanode from a to c | cholesterol-ester-nanode [cytosol] → cholesterol-ester-nanode [a] | several | - | - | -
Transport cholesterol-ester-nanode from a to e | cholesterol-ester-nanode [a] → cholesterol-ester-nanode [extracellular space] | several | - | - | -
Transport 3-Phospho-D-glyceroyl phosphate from ci to c | 3-Phospho-D-glyceroyl phosphate [cytosol] → 3-Phospho-D-glyceroyl phosphate [ci] | several | - | - | -
Transport (6Z,9Z,12Z,15Z)-Octadecatetraenoyl-CoA from cj to e | (6Z,9Z,12Z,15Z)-Octadecatetraenoyl-CoA [extracellular space] → (6Z,9Z,12Z,15Z)-Octadecatetraenoyl-CoA [cj] | several | - | - | -
Transport 4-methoxy-17beta-estradiol from e to a | 4-methoxy-17beta-estradiol [extracellular space] → 4-methoxy-17beta-estradiol [a] | several | - | - | -
Transport chondroitin sulfate D (GlcNAc6S-GlcA2S), degradation product 3 from c to l | chondroitin sulfate D (GlcNAc6S-GlcA2S), degradation product 3 [compartment l] → chondroitin sulfate D (GlcNAc6S-GlcA2S), degradation product 3 [cytosol] | several | - | - | -
Transport N1-acetylspermine from n to c | N1-acetylspermine [cytosol] → N1-acetylspermine [nucleus] | several | - | - | -
Transport GM4 from v to c | GM4 [cytosol] → GM4 [vacuole] | several | - | - | -
Transport 4-hydroxyestrone from m to c | 4-hydroxyestrone [cytosol] → 4-hydroxyestrone [mitochondrion] | several | - | - | -
Transport hexacosenoylcarnitine from ci to c | hexacosenoylcarnitine [cytosol] → hexacosenoylcarnitine [ci] | several | - | - | -
Transport docosanoylcarnitine from n to c | docosanoylcarnitine [cytosol] → docosanoylcarnitine [nucleus] | several | - | - | -
Transport 20-oxo-LTE4 from m to c | 20-oxo-LTE4 [cytosol] → 20-oxo-LTE4 [mitochondrion] | several | - | - | -
Transport cholesterol-ester-9-tetrade from a to c | cholesterol-ester-9-tetrade [cytosol] → cholesterol-ester-9-tetrade [a] | several | - | - | -
Transport cholesterol-ester-9-tetrade from a to e | cholesterol-ester-9-tetrade [a] → cholesterol-ester-9-tetrade [extracellular space] | several | - | - | -
Transport 3-decaprenyl-4-hydroxybenzoate from c to r | 3-decaprenyl-4-hydroxybenzoate [cytosol] → 3-decaprenyl-4-hydroxybenzoate [endoplasmic reticulum] | several | - | - | -
Transport N-Acetyl-beta-D-glucosaminyl-(1->3)-N-acetyl-D-galactosaminyl-R from a to c | N-Acetyl-beta-D-glucosaminyl-(1->3)-N-acetyl-D-galactosaminyl-R [cytosol] → N-Acetyl-beta-D-glucosaminyl-(1->3)-N-acetyl-D-galactosaminyl-R [a] | several | - | - | -
Transport N-Acetyl-beta-D-glucosaminyl-(1->3)-N-acetyl-D-galactosaminyl-R from a to e | N-Acetyl-beta-D-glucosaminyl-(1->3)-N-acetyl-D-galactosaminyl-R [a] → N-Acetyl-beta-D-glucosaminyl-(1->3)-N-acetyl-D-galactosaminyl-R [extracellular space] | several | - | - | -
Transport Geranylgeranyl diphosphate from c to n | Geranylgeranyl diphosphate [cytosol] → Geranylgeranyl diphosphate [nucleus] | several | - | - | -
Transport NADPH from ca to c | NADPH [cytosol] → NADPH [ca] | several | - | - | -
Transport 3(S)-hydroxy-dihomo-gamma-linolenoyl-CoA from n to c | 3(S)-hydroxy-dihomo-gamma-linolenoyl-CoA [cytosol] → 3(S)-hydroxy-dihomo-gamma-linolenoyl-CoA [nucleus] | several | - | - | -
Transport dATP from a to c | dATP [cytosol] → dATP [a] | several | - | - | -
Transport keratan sulfate I, degradation product 3 from g to c | keratan sulfate I, degradation product 3 [cytosol] → keratan sulfate I, degradation product 3 [Golgi apparatus] | several | - | - | -
Transport Melatonin from l to c | Melatonin [cytosol] → Melatonin [compartment l] | several | - | - | -
Transport (2E)-octadecenoyl-CoA from c to l | (2E)-octadecenoyl-CoA [compartment l] → (2E)-octadecenoyl-CoA [cytosol] | several | - | - | -
Transport (2E)-octadecenoyl-CoA from cj to c | (2E)-octadecenoyl-CoA [cytosol] → (2E)-octadecenoyl-CoA [cj] | several | - | - | -
Transport (2E)-octadecenoyl-CoA from ck to c | (2E)-octadecenoyl-CoA [cytosol] → (2E)-octadecenoyl-CoA [ck] | several | - | - | -
Transport beta-D-Glucose from r to c | beta-D-Glucose [cytosol] → beta-D-Glucose [endoplasmic reticulum] | several | - | - | -
Transport 3-Hydoxy-Suberyl Coenzyme A from c to m | 3-Hydoxy-Suberyl Coenzyme A [cytosol] → 3-Hydoxy-Suberyl Coenzyme A [mitochondrion] | several | - | - | -
Transport 3alpha,7alpha,12alpha,25-tetrahydroxy-5beta-cholestane-24-one from c to a | 3alpha,7alpha,12alpha,25-tetrahydroxy-5beta-cholestane-24-one [cytosol] → 3alpha,7alpha,12alpha,25-tetrahydroxy-5beta-cholestane-24-one [a] | several | - | - | -
Transport gamma-linolenoylcarnitine from cj to c | gamma-linolenoylcarnitine [cytosol] → gamma-linolenoylcarnitine [cj] | several | - | - | -
Transport 1,3-Diaminopropane from cj to e | 1,3-Diaminopropane [extracellular space] → 1,3-Diaminopropane [cj] | several | - | - | -
Transport 12,15,18,21-tetracosatetraenoyl-CoA from ci to c | 12,15,18,21-tetracosatetraenoyl-CoA [cytosol] → 12,15,18,21-tetracosatetraenoyl-CoA [ci] | several | - | - | -
Transport Melatonin from cb to c | Melatonin [cytosol] → Melatonin [cb] | several | - | - | -
Transport 17beta-estradiol-2,3-semiquinone from m to c | 17beta-estradiol-2,3-semiquinone [cytosol] → 17beta-estradiol-2,3-semiquinone [mitochondrion] | several | - | - | -
Transport 4-methylpentan-1-ol from c to l | 4-methylpentan-1-ol [cytosol] → 4-methylpentan-1-ol [compartment l] | several | - | - | -
Transport Estrone 3-sulfate from ck to c | Estrone 3-sulfate [cytosol] → Estrone 3-sulfate [ck] | several | - | - | -
Transport 2-hydroxy-3-methoxy-17beta-estradiol from cj to c | 2-hydroxy-3-methoxy-17beta-estradiol [cytosol] → 2-hydroxy-3-methoxy-17beta-estradiol [cj] | several | - | - | -
Transport Hydroxypyruvate from n to c | Hydroxypyruvate [cytosol] → Hydroxypyruvate [nucleus] | several | - | - | -
Transport 1,3-Diaminopropane from v to c | 1,3-Diaminopropane [cytosol] → 1,3-Diaminopropane [vacuole] | several | - | - | -
Transport Leukotriene D4 from cj to c | Leukotriene D4 [cytosol] → Leukotriene D4 [cj] | several | - | - | -
Transport cholesterol-ester-dihomo-gamma from a to c | cholesterol-ester-dihomo-gamma [cytosol] → cholesterol-ester-dihomo-gamma [a] | several | - | - | -
Transport cholesterol-ester-dihomo-gamma from a to e | cholesterol-ester-dihomo-gamma [a] → cholesterol-ester-dihomo-gamma [extracellular space] | several | - | - | -
Transport (7Z,10Z,13Z,16Z,19Z)-docosapentaenoyl-CoA from cj to c | (7Z,10Z,13Z,16Z,19Z)-docosapentaenoyl-CoA [cytosol] → (7Z,10Z,13Z,16Z,19Z)-docosapentaenoyl-CoA [cj] | several | - | - | -
Transport keratan sulfate I, degradation product 39 from a to c | keratan sulfate I, degradation product 39 [cytosol] → keratan sulfate I, degradation product 39 [a] | several | - | - | -
Transport Dihomo-gamma-linolenate from n to c | Dihomo-gamma-linolenate [cytosol] → Dihomo-gamma-linolenate [nucleus] | several | - | - | -
Transport 1,2-diacylglycerol-LD-TAG pool from v to c | 1,2-diacylglycerol-LD-TAG pool [cytosol] → 1,2-diacylglycerol-LD-TAG pool [vacuole] | several | - | - | -
Transport 3alpha,7alpha,12alpha,25-tetrahydroxy-5beta-cholestane-24-one from c to m | 3alpha,7alpha,12alpha,25-tetrahydroxy-5beta-cholestane-24-one [cytosol] → 3alpha,7alpha,12alpha,25-tetrahydroxy-5beta-cholestane-24-one [mitochondrion] | several | - | - | -
Transport L-octanoylcarnitine from r to c | L-octanoylcarnitine [cytosol] → L-octanoylcarnitine [endoplasmic reticulum] | several | - | - | -
Transport chloride from l to c | chloride [cytosol] → chloride [compartment l] | several | - | - | -
Transport tridecanoylcarnitine from cj to c | tridecanoylcarnitine [cytosol] → tridecanoylcarnitine [cj] | several | - | - | -
Transport Lathosterol from a to c | Lathosterol [cytosol] → Lathosterol [a] | several | - | - | -
Transport keratan sulfate I, degradation product 17 from g to c | keratan sulfate I, degradation product 17 [cytosol] → keratan sulfate I, degradation product 17 [Golgi apparatus] | several | - | - | -
Transport (4Z,7Z,10Z,13Z,16Z,19Z)-Docosahexaenoyl-CoA from cj to c | (4Z,7Z,10Z,13Z,16Z,19Z)-Docosahexaenoyl-CoA [cytosol] → (4Z,7Z,10Z,13Z,16Z,19Z)-Docosahexaenoyl-CoA [cj] | several | - | - | -
Transport Dopamine from cj to c | Dopamine [cytosol] → Dopamine [cj] | several | - | - | -
Transport Phosphatidylethanolamine from ca to c | Phosphatidylethanolamine [cytosol] → Phosphatidylethanolamine [ca] | several | - | - | -
Transport (S)-Methylmalonate semialdehyde from m to c | (S)-Methylmalonate semialdehyde [cytosol] → (S)-Methylmalonate semialdehyde [mitochondrion] | several | - | - | -
Transport 4-hydroxyestrone-2-S-glutathione from v to c | 4-hydroxyestrone-2-S-glutathione [cytosol] → 4-hydroxyestrone-2-S-glutathione [vacuole] | several | - | - | -
Transport leukotriene E4 from cj to a | leukotriene E4 [cj] → leukotriene E4 [a] | several | - | - | -
Transport keratan sulfate I, degradation product 20 from ci to c | keratan sulfate I, degradation product 20 [cytosol] → keratan sulfate I, degradation product 20 [ci] | several | - | - | -
Transport Glucose-1,2-(2)[Glucose-1,3]-Mannose Oligosaccharide from g to c | Glucose-1,2-(2)[Glucose-1,3]-Mannose Oligosaccharide [Golgi apparatus] → Glucose-1,2-(2)[Glucose-1,3]-Mannose Oligosaccharide [cytosol] | several | - | - | -
Transport IV2Fuc-nLc4Cer from a to c | IV2Fuc-nLc4Cer [cytosol] → IV2Fuc-nLc4Cer [a] | several | - | - | -
Transport Superoxide from a to e | Superoxide [extracellular space] → Superoxide [a] | several | - | - | -
Transport salsoline from c to n | salsoline [cytosol] → salsoline [nucleus] | several | - | - | -
Transport 2-Hydroxyestrone from m to c | 2-Hydroxyestrone [cytosol] → 2-Hydroxyestrone [mitochondrion] | several | - | - | -
Transport Sepiapterin from c to m | Sepiapterin [cytosol] → Sepiapterin [mitochondrion] | several | - | - | -
Transport dTTP from ci to c | dTTP [cytosol] → dTTP [ci] | several | - | - | -
Transport 3-hydroxytridecanoyl-CoA from a to c | 3-hydroxytridecanoyl-CoA [cytosol] → 3-hydroxytridecanoyl-CoA [a] | several | - | - | -
Transport 1-Alkenyl-2-acylglycerol from ci to e | 1-Alkenyl-2-acylglycerol [extracellular space] → 1-Alkenyl-2-acylglycerol [ci] | several | - | - | -
Transport octadecatrienoylcarnitine from cj to c | octadecatrienoylcarnitine [cytosol] → octadecatrienoylcarnitine [cj] | several | - | - | -
Transport Dopaquinone from a to c | Dopaquinone [cytosol] → Dopaquinone [a] | several | - | - | -
Transport D-Glucuronate from m to c | D-Glucuronate [cytosol] → D-Glucuronate [mitochondrion] | several | - | - | -
Transport prostaglandin H1 from a to c | prostaglandin H1 [cytosol] → prostaglandin H1 [a] | several | - | - | -
Transport dCTP from a to e | dCTP [extracellular space] → dCTP [a] | several | - | - | -
Transport 3-oxomyrist-7-enoyl-CoA from r to c | 3-oxomyrist-7-enoyl-CoA [cytosol] → 3-oxomyrist-7-enoyl-CoA [endoplasmic reticulum] | several | - | - | -
Transport chondroitin sulfate B (IdoA2S-GalNAc4S), precursor 4 from c to g | chondroitin sulfate B (IdoA2S-GalNAc4S), precursor 4 [Golgi apparatus] → chondroitin sulfate B (IdoA2S-GalNAc4S), precursor 4 [cytosol] | several | - | - | -
Transport trans,cis,cis,cis,cis-2,10,13,16,19-docosapentaenoyl-CoA from x to c | trans,cis,cis,cis,cis-2,10,13,16,19-docosapentaenoyl-CoA [cytosol] → trans,cis,cis,cis,cis-2,10,13,16,19-docosapentaenoyl-CoA [compartment x] | several | - | - | -
Transport Deoxyadenosine from m to c | Deoxyadenosine [cytosol] → Deoxyadenosine [mitochondrion] | several | - | - | -
Transport 3-hydroxynonanoyl-CoA from x to c | 3-hydroxynonanoyl-CoA [cytosol] → 3-hydroxynonanoyl-CoA [compartment x] | several | - | - | -
Transport 3-Hydroxy-Sebacoyl Coenzyme A from c to a | 3-Hydroxy-Sebacoyl Coenzyme A [cytosol] → 3-Hydroxy-Sebacoyl Coenzyme A [a] | several | - | - | -
Transport 2-hydroxy-3-methoxyestrone from cj to c | 2-hydroxy-3-methoxyestrone [cytosol] → 2-hydroxy-3-methoxyestrone [cj] | several | - | - | -
Transport 3-hydroxyheptanoyl-CoA from a to c | 3-hydroxyheptanoyl-CoA [cytosol] → 3-hydroxyheptanoyl-CoA [a] | several | - | - | -
Transport D-myo-Inositol 1,4,5-trisphosphate from ck to c | D-myo-Inositol 1,4,5-trisphosphate [cytosol] → D-myo-Inositol 1,4,5-trisphosphate [ck] | several | - | - | -
Transport 9-carboxy-alpha-tocotrienol from c to r | 9-carboxy-alpha-tocotrienol [cytosol] → 9-carboxy-alpha-tocotrienol [endoplasmic reticulum] | several | - | - | -
Transport 17alpha-Hydroxypregnenolone from ci to e | 17alpha-Hydroxypregnenolone [extracellular space] → 17alpha-Hydroxypregnenolone [ci] | several | - | - | -
Transport 5-tetradecenoyl-CoA from cj to c | 5-tetradecenoyl-CoA [cytosol] → 5-tetradecenoyl-CoA [cj] | several | - | - | -
Transport (6Z,9Z,12Z,15Z,18Z)-Tetracosapentaenoyl-CoA from cj to c | (6Z,9Z,12Z,15Z,18Z)-Tetracosapentaenoyl-CoA [cytosol] → (6Z,9Z,12Z,15Z,18Z)-Tetracosapentaenoyl-CoA [cj] | several | - | - | -
Transport malonyl-carnitin from ci to c | malonyl-carnitin [cytosol] → malonyl-carnitin [ci] | several | - | - | -
Transport peptide-L-methionine-(S)-S-oxide from e to cj | peptide-L-methionine-(S)-S-oxide [extracellular space] → peptide-L-methionine-(S)-S-oxide [cj] | several | - | - | -
Transport prostaglandin A1 from x to c | prostaglandin A1 [cytosol] → prostaglandin A1 [compartment x] | several | - | - | -
Transport 10,11-dihydro-12R-hydroxy-LTC4 from n to c | 10,11-dihydro-12R-hydroxy-LTC4 [cytosol] → 10,11-dihydro-12R-hydroxy-LTC4 [nucleus] | several | - | - | -
Transport (11Z,14Z,17Z)-Icosatrienoyl-CoA from cj to c | (11Z,14Z,17Z)-Icosatrienoyl-CoA [cytosol] → (11Z,14Z,17Z)-Icosatrienoyl-CoA [cj] | several | - | - | -
Transport Nicotinic acid adenine dinucleotide phosphate from c to n | Nicotinic acid adenine dinucleotide phosphate [cytosol] → Nicotinic acid adenine dinucleotide phosphate [nucleus] | several | - | - | -
Transport 17beta-estradiol-3,4-semiquinone from m to c | 17beta-estradiol-3,4-semiquinone [cytosol] → 17beta-estradiol-3,4-semiquinone [mitochondrion] | several | - | - | -
Transport octadecatrienoylcarnitine from n to c | octadecatrienoylcarnitine [cytosol] → octadecatrienoylcarnitine [nucleus] | several | - | - | -
Transport N-acetyl-L-asparagine from n to c | N-acetyl-L-asparagine [cytosol] → N-acetyl-L-asparagine [nucleus] | several | - | - | -
Transport 4-Methylpentanal from l to c | 4-Methylpentanal [cytosol] → 4-Methylpentanal [compartment l] | several | - | - | -
Transport Superoxide from c to g | Superoxide [Golgi apparatus] → Superoxide [cytosol] | several | - | - | -
Transport 4-methylpentan-1-ol from c to n | 4-methylpentan-1-ol [cytosol] → 4-methylpentan-1-ol [nucleus] | several | - | - | -
Transport L-Noradrenaline from r to c | L-Noradrenaline [cytosol] → L-Noradrenaline [endoplasmic reticulum] | several | - | - | -
Transport (11Z)-docosenoyl-CoA from g to c | (11Z)-docosenoyl-CoA [cytosol] → (11Z)-docosenoyl-CoA [Golgi apparatus] | several | - | - | -
Transport (6Z,9Z,12Z,15Z)-Octadecatetraenoyl-CoA from cj to c | (6Z,9Z,12Z,15Z)-Octadecatetraenoyl-CoA [cytosol] → (6Z,9Z,12Z,15Z)-Octadecatetraenoyl-CoA [cj] | several | - | - | -
Transport 3-decaprenyl-4-hydroxybenzoate from c to n | 3-decaprenyl-4-hydroxybenzoate [cytosol] → 3-decaprenyl-4-hydroxybenzoate [nucleus] | several | - | - | -
Transport 2-Methyl-3-Oxo-Valeryl Coenzyme A from c to n | 2-Methyl-3-Oxo-Valeryl Coenzyme A [cytosol] → 2-Methyl-3-Oxo-Valeryl Coenzyme A [nucleus] | several | - | - | -
Transport 7-Dehydrocholesterol from a to e | 7-Dehydrocholesterol [extracellular space] → 7-Dehydrocholesterol [a] | several | - | - | -